One subsystem of Ec_iAF1260 (sousamd/optimModels), a genome-scale metabolic model of Escherichia coli str. K-12 substr. MG1655: 307 reactions and 232 genes (part 1 of 2).

1. 1 2 diacylglycerol transport via flipping periplasm to cytoplasm n C120
   1 2 Diacyl sn glycerol didodecanoyl n C120 [periplasm] → 1 2 Diacyl sn glycerol didodecanoyl n C120 [cytosol]

2. 1 2 diacylglycerol transport via flipping periplasm to cytoplasm n C140
   1 2 Diacyl sn glycerol ditetradecanoyl n C140 [periplasm] → 1 2 Diacyl sn glycerol ditetradecanoyl n C140 [cytosol]

3. 1 2 diacylglycerol transport via flipping periplasm to cytoplasm n C141
   1 2 Diacyl sn glycerol ditetradec 7 enoyl n C141 [periplasm] → 1 2 Diacyl sn glycerol ditetradec 7 enoyl n C141 [cytosol]

4. 1 2 diacylglycerol transport via flipping periplasm to cytoplasm n C160
   1 2 Diacyl sn glycerol dihexadecanoyl n C160 [periplasm] → 1 2 Diacyl sn glycerol dihexadecanoyl n C160 [cytosol]

5. 1 2 diacylglycerol transport via flipping periplasm to cytoplasm n C161
   1 2 Diacyl sn glycerol dihexadec 9 enoyl n C161 [periplasm] → 1 2 Diacyl sn glycerol dihexadec 9 enoyl n C161 [cytosol]

6. 1 2 diacylglycerol transport via flipping periplasm to cytoplasm n C180
   1 2 Diacyl sn glycerol dioctadecanoyl n C180 [periplasm] → 1 2 Diacyl sn glycerol dioctadecanoyl n C180 [cytosol]

7. 1 2 diacylglycerol transport via flipping periplasm to cytoplasm n C181
   1 2 Diacyl sn glycerol dioctadec 11 enoyl n C181 [periplasm] → 1 2 Diacyl sn glycerol dioctadec 11 enoyl n C181 [cytosol]

8. R Propane 1 2 diol facilitated transport periplasm
   R Propane 1 2 diol [periplasm] ⇌ R Propane 1 2 diol [cytosol]

9. S Propane 1 2 diol facilitated transport periplasm
   S Propane 1 2 diol [periplasm] ⇌ S Propane 1 2 diol [cytosol]

10. 1 4 alpha D glucan transport via ABC system periplasm
   ATP [cytosol] + H2O [cytosol] + 1 4 alpha D glucan [periplasm] → 1 4 alpha D glucan [cytosol] + ADP [cytosol] + H [cytosol] + Phosphate [cytosol]
   Genes: malE and malF and malG and malK

11. 2 3 diaminopropionate transport in via proton symport
   2 3 diaminopropionate [periplasm] + H [periplasm] → 2 3 diaminopropionate [cytosol] + H [cytosol]

12. 2 Acyl sn glycero 3 phosphatidate n C120 transporter via facilitated diffusion periplasm
   2 dodecanoyl sn glycerol 3 phosphate [periplasm] → 2 dodecanoyl sn glycerol 3 phosphate [cytosol]
   Genes: lplT

13. 2 Acyl sn glycero 3 phosphatidate n C140 transporter via facilitated diffusion periplasm
   2 tetradecanoyl sn glycerol 3 phosphate [periplasm] → 2 tetradecanoyl sn glycerol 3 phosphate [cytosol]
   Genes: lplT

14. 2 Acyl sn glycero 3 phosphatidate n C141 transporter via facilitated diffusion periplasm
   2 tetradec 7 enoyl sn glycerol 3 phosphate [periplasm] → 2 tetradec 7 enoyl sn glycerol 3 phosphate [cytosol]
   Genes: lplT

15. 2 Acyl sn glycero 3 phosphatidate n C160 transporter via facilitated diffusion periplasm
   2 hexadecanoyl sn glycerol 3 phosphate [periplasm] → 2 hexadecanoyl sn glycerol 3 phosphate [cytosol]
   Genes: lplT

16. 2 Acyl sn glycero 3 phosphatidate n C161 transporter via facilitated diffusion periplasm
   2 hexadec 9 enoyl sn glycerol 3 phosphate [periplasm] → 2 hexadec 9 enoyl sn glycerol 3 phosphate [cytosol]
   Genes: lplT

17. 2 Acyl sn glycero 3 phosphatidate n C180 transporter via facilitated diffusion periplasm
   2 octadecanoyl sn glycerol 3 phosphate [periplasm] → 2 octadecanoyl sn glycerol 3 phosphate [cytosol]
   Genes: lplT

18. 2 Acyl sn glycero 3 phosphatidate n C181 transporter via facilitated diffusion periplasm
   2 octadec 11 enoyl sn glycerol 3 phosphate [periplasm] → 2 octadec 11 enoyl sn glycerol 3 phosphate [cytosol]
   Genes: lplT

19. 2 Acyl sn glycero 3 phosphoethanolamine n C120 transporter via facilitated diffusion periplasm
   2 Acyl sn glycero 3 phosphoethanolamine n C120 [periplasm] → 2 Acyl sn glycero 3 phosphoethanolamine n C120 [cytosol]
   Genes: lplT

20. 2 Acyl sn glycero 3 phosphoethanolamine n C140 transporter via facilitated diffusion periplasm
   2 Acyl sn glycero 3 phosphoethanolamine n C140 [periplasm] → 2 Acyl sn glycero 3 phosphoethanolamine n C140 [cytosol]
   Genes: lplT

21. 2 Acyl sn glycero 3 phosphoethanolamine n C141 transporter via facilitated diffusion periplasm
   2 Acyl sn glycero 3 phosphoethanolamine n C141 [periplasm] → 2 Acyl sn glycero 3 phosphoethanolamine n C141 [cytosol]
   Genes: lplT

22. 2 Acyl sn glycero 3 phosphoethanolamine n C160 transporter via facilitated diffusion periplasm
   2 Acyl sn glycero 3 phosphoethanolamine n C160 [periplasm] → 2 Acyl sn glycero 3 phosphoethanolamine n C160 [cytosol]
   Genes: lplT

23. 2 Acyl sn glycero 3 phosphoethanolamine n C161 transporter via facilitated diffusion periplasm
   2 Acyl sn glycero 3 phosphoethanolamine n C161 [periplasm] → 2 Acyl sn glycero 3 phosphoethanolamine n C161 [cytosol]
   Genes: lplT

24. 2 Acyl sn glycero 3 phosphoethanolamine n C180 transporter via facilitated diffusion periplasm
   2 Acyl sn glycero 3 phosphoethanolamine n C180 [periplasm] → 2 Acyl sn glycero 3 phosphoethanolamine n C180 [cytosol]
   Genes: lplT

25. 2 Acyl sn glycero 3 phosphoethanolamine n C181 transporter via facilitated diffusion periplasm
   2 Acyl sn glycero 3 phosphoethanolamine n C181 [periplasm] → 2 Acyl sn glycero 3 phosphoethanolamine n C181 [cytosol]
   Genes: lplT

26. 2 Acyl sn glycero 3 phosphoglycerol n C120 transporter via facilitated diffusion periplasm
   2 Acyl sn glycero 3 phosphoglycerol n C120 [periplasm] → 2 Acyl sn glycero 3 phosphoglycerol n C120 [cytosol]
   Genes: lplT

27. 2 Acyl sn glycero 3 phosphoglycerol n C140 transporter via facilitated diffusion periplasm
   2 Acyl sn glycero 3 phosphoglycerol n C140 [periplasm] → 2 Acyl sn glycero 3 phosphoglycerol n C140 [cytosol]
   Genes: lplT

28. 2 Acyl sn glycero 3 phosphoglycerol n C141 transporter via facilitated diffusion periplasm
   2 Acyl sn glycero 3 phosphoglycerol n C141 [periplasm] → 2 Acyl sn glycero 3 phosphoglycerol n C141 [cytosol]
   Genes: lplT

29. 2 Acyl sn glycero 3 phosphoglycerol n C160 transporter via facilitated diffusion periplasm
   2 Acyl sn glycero 3 phosphoglycerol n C160 [periplasm] → 2 Acyl sn glycero 3 phosphoglycerol n C160 [cytosol]
   Genes: lplT

30. 2 Acyl sn glycero 3 phosphoglycerol n C161 transporter via facilitated diffusion periplasm
   2 Acyl sn glycero 3 phosphoglycerol n C161 [periplasm] → 2 Acyl sn glycero 3 phosphoglycerol n C161 [cytosol]
   Genes: lplT

31. 2 Acyl sn glycero 3 phosphoglycerol n C180 transporter via facilitated diffusion periplasm
   2 Acyl sn glycero 3 phosphoglycerol n C180 [periplasm] → 2 Acyl sn glycero 3 phosphoglycerol n C180 [cytosol]
   Genes: lplT

32. 2 Acyl sn glycero 3 phosphoglycerol n C181 transporter via facilitated diffusion periplasm
   2 Acyl sn glycero 3 phosphoglycerol n C181 [periplasm] → 2 Acyl sn glycero 3 phosphoglycerol n C181 [cytosol]
   Genes: lplT

33. 5 Dehydro D gluconate transport via proton symport reversible periplasm
   5 Dehydro D gluconate [periplasm] + H [periplasm] ⇌ 5 Dehydro D gluconate [cytosol] + H [cytosol]
   Genes: idnT

34. acetoacetate transport via proton symport periplasm
   Acetoacetate [periplasm] + H [periplasm] ⇌ Acetoacetate [cytosol] + H [cytosol]
   Genes: atoE

35. acetaldehyde reversible transport periplasm
   Acetaldehyde [periplasm] ⇌ Acetaldehyde [cytosol]
   Genes: none (spontaneous)

36. N Acetyl D glucosamine transport via PEPPyr PTS periplasm
   Phosphoenolpyruvate [cytosol] + N Acetyl D glucosamine [periplasm] → N Acetyl D glucosamine 6 phosphate [cytosol] + Pyruvate [cytosol]
   Genes: (crr and ptsG and ptsH and ptsI) or (nagE and ptsH and ptsI)

37. pyruvate reversible transport via proton symport periplasm
   H [periplasm] + Pyruvate [periplasm] ⇌ H [cytosol] + Pyruvate [cytosol]

38. N acetyl D mannosamine transport via PTS periplasm
   Phosphoenolpyruvate [cytosol] + N Acetyl D mannosamine [periplasm] → N Acetyl D mannosamine 6 phosphate [cytosol] + Pyruvate [cytosol]
   Genes: manX and manY and manZ and ptsH and ptsI

39. N acetylmuramate transport via PEPPyr PTS periplasm
   Phosphoenolpyruvate [cytosol] + N Acetylmuramate [periplasm] → N acetylmuramate 6 phosphate [cytosol] + Pyruvate [cytosol]
   Genes: crr and murP and ptsH and ptsI

40. N acetylneuraminate proton symport periplasm
   N Acetylneuraminate [periplasm] + H [periplasm] → N Acetylneuraminate [cytosol] + H [cytosol]
   Genes: nanT

41. O Acetyl L serine export via facilitated transport
   O Acetyl L serine [cytosol] → O Acetyl L serine [periplasm]
   Genes: eamB or eamA

42. acetate reversible transport via proton symport periplasm
   Acetate [periplasm] + H [periplasm] ⇌ Acetate [cytosol] + H [cytosol]

43. NaAcetate symport periplasm
   Acetate [periplasm] + Sodium [periplasm] → Acetate [cytosol] + Sodium [cytosol]
   Genes: actP

44. adenine transport via proton symport reversible periplasm
   Adenine [periplasm] + H [periplasm] ⇌ Adenine [cytosol] + H [cytosol]
   Genes: xanP

45. adenosine transport in via proton symport periplasm
   Adenosine [periplasm] + H [periplasm] → Adenosine [cytosol] + H [cytosol]
   Genes: nupG or nupC

46. adenosine transport in via proton symport reversible periplasm
   Adenosine [periplasm] + H [periplasm] ⇌ Adenosine [cytosol] + H [cytosol]
   Genes: xapB

47. Adenosylcobalamin transport via ABC system periplasm
   ATP [cytosol] + H2O [cytosol] + Adenosylcobalamin [periplasm] → Adenosylcobalamin [cytosol] + ADP [cytosol] + H [cytosol] + Phosphate [cytosol]
   Genes: btuC and btuD and btuF

48. 2 oxoglutarate reversible transport via symport periplasm
   2 Oxoglutarate [periplasm] + H [periplasm] ⇌ 2 Oxoglutarate [cytosol] + H [cytosol]
   Genes: kgtP

49. D alanyl D alanine DalaDala transport via ABC system periplasm
   ATP [cytosol] + H2O [cytosol] + D Alanyl D alanine [periplasm] → ADP [cytosol] + D Alanyl D alanine [cytosol] + H [cytosol] + Phosphate [cytosol]
   Genes: (ddpA and ddpB and ddpC and ddpD and ddpF) or (dppA and dppB and dppC and dppD and dppF)

50. L alanine transport via ABC system periplasm
   ATP [cytosol] + H2O [cytosol] + L Alanine [periplasm] → ADP [cytosol] + L Alanine [cytosol] + H [cytosol] + Phosphate [cytosol]
   Genes: livF and livG and livH and livJ and livM

51. L alanine transport in via proton symport periplasm
   L Alanine [periplasm] + H [periplasm] → L Alanine [cytosol] + H [cytosol]
   Genes: cycA

52. L alanine transport in via sodium symport periplasm
   L Alanine [periplasm] + Sodium [periplasm] → L Alanine [cytosol] + Sodium [cytosol]
   Genes: yaaJ

53. allantoin transport in via proton symport periplasm
   Allantoin [periplasm] + H [periplasm] ⇌ Allantoin [cytosol] + H [cytosol]
   Genes: allW

54. D allose transport via ABC system periplasm
   ATP [cytosol] + H2O [cytosol] + D Allose [periplasm] → ADP [cytosol] + D Allose [cytosol] + H [cytosol] + Phosphate [cytosol]
   Genes: alsA and alsB and alsC

55. aerobactin transport via ABC system periplasm
   ATP [cytosol] + H2O [cytosol] + Aerobactin [periplasm] → ADP [cytosol] + Aerobactin [cytosol] + H [cytosol] + Phosphate [cytosol]
   Genes: fhuB and fhuC and fhuD

56. L ascorbate transport via PEPPyr PTS periplasm
   Phosphoenolpyruvate [cytosol] + L Ascorbate [periplasm] → L ascorbate 6 phosphate [cytosol] + Pyruvate [cytosol]
   Genes: ptsH and ptsI and ulaC and ulaB and ulaA

57. L asparagine transport via ABC system periplasm
   ATP [cytosol] + H2O [cytosol] + L Asparagine [periplasm] → ADP [cytosol] + L Asparagine [cytosol] + H [cytosol] + Phosphate [cytosol]

58. L asparagine reversible transport via proton symport periplasm
   L Asparagine [periplasm] + H [periplasm] ⇌ L Asparagine [cytosol] + H [cytosol]
   Genes: ansP

59. arsenite efflux via ATP hydrolysis periplasm, EC 3.6.3.16
   arsenite [cytosol] + ATP [cytosol] + H2O [cytosol] → ADP [cytosol] + H [cytosol] + Phosphate [cytosol] + arsenite [periplasm]
   Genes: arsB

60. L aspartate transport via ABC system periplasm, EC 3.6.3.21
   ATP [cytosol] + H2O [cytosol] + L Aspartate [periplasm] → ADP [cytosol] + L Aspartate [cytosol] + H [cytosol] + Phosphate [cytosol]
   Genes: gltI and gltJ and gltK and gltL

61. Aspartate transport via proton symport 2 H periplasm
   L Aspartate [periplasm] + 2 H [periplasm] → L Aspartate [cytosol] + 2 H [cytosol]
   Genes: dctA

62. L asparate transport via proton symport 3 H periplasm
   L Aspartate [periplasm] + 3 H [periplasm] → L Aspartate [cytosol] + 3 H [cytosol]
   Genes: dcuA or dcuB

63. L aspartate transport in via proton symport periplasm
   L Aspartate [periplasm] + H [periplasm] → L Aspartate [cytosol] + H [cytosol]
   Genes: gltP

64. beta alanine transport in via proton symport periplasm
   beta Alanine [periplasm] + H [periplasm] → beta Alanine [cytosol] + H [cytosol]
   Genes: cycA

65. butanesulfonate transport via ABC system periplasm
   ATP [cytosol] + H2O [cytosol] + butanesulfonate [periplasm] → ADP [cytosol] + butanesulfonate [cytosol] + H [cytosol] + Phosphate [cytosol]
   Genes: (ssuA and ssuB and ssuC) or (tauA and tauB and tauC)

66. Butyrate transport via proton symport reversible periplasm
   Butyrate n C40 [periplasm] + H [periplasm] ⇌ Butyrate n C40 [cytosol] + H [cytosol]
   Genes: atoE

67. Cobinamide transport via ABC system uptake periplasm, EC 3.6.3.33
   ATP [cytosol] + H2O [cytosol] + Cobinamide [periplasm] → ADP [cytosol] + Cobinamide [cytosol] + H [cytosol] + Phosphate [cytosol]
   Genes: btuC and btuD and btuF

68. Cob 1 alamin transport via ABC system periplasm, EC 3.6.3.33
   ATP [cytosol] + H2O [cytosol] + Cob I alamin [periplasm] → ADP [cytosol] + Cob I alamin [cytosol] + H [cytosol] + Phosphate [cytosol]
   Genes: btuC and btuD and btuF

69. L Cysteinylglycine Cys Gly transport via ABC system periplasm
   ATP [cytosol] + H2O [cytosol] + Cys Gly [periplasm] → ADP [cytosol] + Cys Gly [cytosol] + H [cytosol] + Phosphate [cytosol]
   Genes: dppA and dppB and dppC and dppD and dppF

70. choline transport via ABC system periplasm
   ATP [cytosol] + H2O [cytosol] + Choline [periplasm] → ADP [cytosol] + Choline [cytosol] + H [cytosol] + Phosphate [cytosol]
   Genes: yehW and yehX and yehY and osmF

71. choline transport via proton symport periplasm
   Choline [periplasm] + H [periplasm] → Choline [cytosol] + H [cytosol]
   Genes: betT or yeaV

72. CO2 transporter via diffusion periplasm
   CO2 [periplasm] ⇌ CO2 [cytosol]
   Genes: none (spontaneous)

73. coprogen transport via ABC system periplasm
   ATP [cytosol] + H2O [cytosol] + coprogen [periplasm] → ADP [cytosol] + coprogen [cytosol] + H [cytosol] + Phosphate [cytosol]
   Genes: fhuB and fhuC and fhuD

74. L carnitine transport via ABC system periplasm
   ATP [cytosol] + H2O [cytosol] + L Carnitine [periplasm] → ADP [cytosol] + L Carnitine [cytosol] + H [cytosol] + Phosphate [cytosol]
   Genes: proV and proW and proX

75. L carnitine outward transport H antiport
   L Carnitine [periplasm] + H [periplasm] ⇌ L Carnitine [cytosol] + H [cytosol]
   Genes: proP

76. Carnitinebutyrobetaine antiporter periplasm
   gamma butyrobetaine [cytosol] + L Carnitine [periplasm] → L Carnitine [cytosol] + gamma butyrobetaine [periplasm]
   Genes: caiT

77. cytosine transport in via proton symport periplasm
   Cytosine [periplasm] + H [periplasm] → Cytosine [cytosol] + H [cytosol]
   Genes: codB

78. crotonobetaine transport via ABC system periplasm
   ATP [cytosol] + H2O [cytosol] + crotonobetaine [periplasm] → ADP [cytosol] + crotonobetaine [cytosol] + H [cytosol] + Phosphate [cytosol]
   Genes: proV and proW and proX

79. cronobetaine outward transport H antiport
   crotonobetaine [periplasm] + H [periplasm] ⇌ crotonobetaine [cytosol] + H [cytosol]
   Genes: proP

80. Cyanate transport via proton symport periplasm
   Cyanate CNO [periplasm] + H [periplasm] → Cyanate CNO [cytosol] + H [cytosol]
   Genes: cynX

81. D cysteine uptake via ABC system periplasm
   ATP [cytosol] + H2O [cytosol] + D Cysteine [periplasm] → ADP [cytosol] + D Cysteine [cytosol] + H [cytosol] + Phosphate [cytosol]

82. cytidine transport in via proton symport periplasm
   Cytidine [periplasm] + H [periplasm] → Cytidine [cytosol] + H [cytosol]
   Genes: nupG or nupC

83. cytidine transport in via proton symport reversible periplasm
   Cytidine [periplasm] + H [periplasm] ⇌ Cytidine [cytosol] + H [cytosol]
   Genes: xapB

84. deoxyadenosine transport in via proton symport periplasm
   Deoxyadenosine [periplasm] + H [periplasm] → Deoxyadenosine [cytosol] + H [cytosol]
   Genes: nupC or nupG

85. D alanine transport in via proton symport periplasm
   D Alanine [periplasm] + H [periplasm] → D Alanine [cytosol] + H [cytosol]
   Genes: cycA

86. M diaminopimelic acid ABC transport periplasm
   ATP [cytosol] + H2O [cytosol] + meso 2 6 Diaminoheptanedioate [periplasm] → meso 2 6 Diaminoheptanedioate [cytosol] + ADP [cytosol] + H [cytosol] + Phosphate [cytosol]

87. deoxycytidine transport in via proton symport periplasm
   Deoxycytidine [periplasm] + H [periplasm] → Deoxycytidine [cytosol] + H [cytosol]
   Genes: nupG or nupC

88. 2 dehydro 3 deoxy D gluconate transport via proton symport reversible periplasm
   2 Dehydro 3 deoxy D gluconate [periplasm] + H [periplasm] ⇌ 2 Dehydro 3 deoxy D gluconate [cytosol] + H [cytosol]
   Genes: kdgT

89. deoxyguanosine transport in via proton symport periplasm
   Deoxyguanosine [periplasm] + H [periplasm] → Deoxyguanosine [cytosol] + H [cytosol]
   Genes: nupG

90. Dihydroxyacetone transport via facilitated diffusion periplasm
   Dihydroxyacetone [periplasm] ⇌ Dihydroxyacetone [cytosol]

91. deoxyinosine transport in via proton symport periplasm
   Deoxyinosine [periplasm] + H [periplasm] → Deoxyinosine [cytosol] + H [cytosol]
   Genes: nupG

92. D serine transport in via proton symport periplasm
   H [periplasm] + D Serine [periplasm] → H [cytosol] + D Serine [cytosol]
   Genes: cycA

93. deoxyuridine transport in via proton symport periplasm
   Deoxyuridine [periplasm] + H [periplasm] → Deoxyuridine [cytosol] + H [cytosol]
   Genes: nupC or nupG

94. D lactate transport via proton symport periplasm
   H [periplasm] + D Lactate [periplasm] ⇌ H [cytosol] + D Lactate [cytosol]
   Genes: lldP or glcA

95. ethanolamine transport in via proton symport
   Ethanolamine [periplasm] + H [periplasm] → Ethanolamine [cytosol] + H [cytosol]

96. ethanesulfonate transport via ABC system periplasm
   ATP [cytosol] + H2O [cytosol] + ethanesulfonate [periplasm] → ADP [cytosol] + ethanesulfonate [cytosol] + H [cytosol] + Phosphate [cytosol]
   Genes: ssuA and ssuB and ssuC

97. ethanol reversible transport via proton symport periplasm
   Ethanol [periplasm] + H [periplasm] ⇌ Ethanol [cytosol] + H [cytosol]

98. Fructose 6 phosphate transport via phosphate antiport periplasm
   2 Phosphate [cytosol] + D Fructose 6 phosphate [periplasm] → D Fructose 6 phosphate [cytosol] + 2 Phosphate [periplasm]
   Genes: uhpT

99. formaldehyde transport via diffusion periplasm
   Formaldehyde [periplasm] ⇌ Formaldehyde [cytosol]
   Genes: none (spontaneous)

100. enterochelin transport secretion
   Enterochelin [cytosol] + H [periplasm] → H [cytosol] + Enterochelin [periplasm]
   Genes: entS

101. Fructoselysine transport via proton symport periplasm
   fructoselysine [periplasm] + H [periplasm] → fructoselysine [cytosol] + H [cytosol]
   Genes: frlA

102. D fructuronate transport via proton symport reversible periplasm
   D Fructuronate [periplasm] + H [periplasm] ⇌ D Fructuronate [cytosol] + H [cytosol]
   Genes: gntP

103. Fructose transport via PEPPyr PTS f6p generating periplasm
   Phosphoenolpyruvate [cytosol] + D Fructose [periplasm] → D Fructose 6 phosphate [cytosol] + Pyruvate [cytosol]
   Genes: manX and manY and manZ and ptsH and ptsI

104. D fructose transport via PEPPyr PTS periplasm
   Phosphoenolpyruvate [cytosol] + D Fructose [periplasm] → D Fructose 1 phosphate [cytosol] + Pyruvate [cytosol]
   Genes: fruA and fruB and ptsH and ptsI

105. L fucose transport via proton symport periplasm
   L Fucose [periplasm] + H [periplasm] ⇌ L Fucose [cytosol] + H [cytosol]
   Genes: fucP

106. Fumarate transport via proton symport 2 H periplasm
   Fumarate [periplasm] + 2 H [periplasm] → Fumarate [cytosol] + 2 H [cytosol]
   Genes: dctA

107. succinatefumarate antiporter periplasm
   Succinate [cytosol] + Fumarate [periplasm] ⇌ Fumarate [cytosol] + Succinate [periplasm]
   Genes: dcuB or dcuC or dcuA

108. succinate transport via proton symport 2 H periplasm
   2 H [periplasm] + Succinate [periplasm] → 2 H [cytosol] + Succinate [cytosol]
   Genes: dctA

109. Citrate transport via succinate antiport periplasm
   Succinate [cytosol] + Citrate [periplasm] → Citrate [cytosol] + Succinate [periplasm]
   Genes: citT

110. Succintate transport via proton symport 3 H periplasm
   3 H [periplasm] + Succinate [periplasm] → 3 H [cytosol] + Succinate [cytosol]
   Genes: dcuB or dcuA

111. succinate transport out via proton antiport periplasm
   Succinate [cytosol] + H [periplasm] → H [cytosol] + Succinate [periplasm]

112. Tartratesuccinate antiporter periplasm
   Succinate [cytosol] + L tartrate [periplasm] ⇌ L tartrate [cytosol] + Succinate [periplasm]
   Genes: ttdT

113. Fumarate transport via proton symport 3 H periplasm
   Fumarate [periplasm] + 3 H [periplasm] → Fumarate [cytosol] + 3 H [cytosol]
   Genes: dcuA or dcuB or dcuC

114. sn glycerol 3 phosphocholine transport via ABC system periplasm
   ATP [cytosol] + H2O [cytosol] + sn Glycero 3 phosphocholine [periplasm] → ADP [cytosol] + sn Glycero 3 phosphocholine [cytosol] + H [cytosol] + Phosphate [cytosol]
   Genes: ugpA and ugpB and ugpC and ugpE

115. sn glycerol 3 phosphoethanolamine transport via ABC system periplasm
   ATP [cytosol] + H2O [cytosol] + sn Glycero 3 phosphoethanolamine [periplasm] → ADP [cytosol] + sn Glycero 3 phosphoethanolamine [cytosol] + H [cytosol] + Phosphate [cytosol]
   Genes: ugpA and ugpB and ugpC and ugpE

116. sn glycerol 3 phosphoglycerol transport via ABC system periplasm
   ATP [cytosol] + H2O [cytosol] + Glycerophosphoglycerol [periplasm] → ADP [cytosol] + Glycerophosphoglycerol [cytosol] + H [cytosol] + Phosphate [cytosol]
   Genes: ugpA and ugpB and ugpC and ugpE

117. sn glycerol 3 phosphoethanolamine transport via ABC system periplasm
   ATP [cytosol] + H2O [cytosol] + sn Glycero 3 phospho 1 inositol [periplasm] → ADP [cytosol] + sn Glycero 3 phospho 1 inositol [cytosol] + H [cytosol] + Phosphate [cytosol]
   Genes: ugpA and ugpB and ugpC and ugpE

118. sn glycerol 3 phosphoserine transport via ABC system periplasm
   ATP [cytosol] + H2O [cytosol] + Glycerophosphoserine [periplasm] → ADP [cytosol] + Glycerophosphoserine [cytosol] + H [cytosol] + Phosphate [cytosol]
   Genes: ugpA and ugpB and ugpC and ugpE

119. Glucose 6 phosphate transport via phosphate antiport periplasm
   2 Phosphate [cytosol] + D Glucose 6 phosphate [periplasm] → D Glucose 6 phosphate [cytosol] + 2 Phosphate [periplasm]
   Genes: uhpT

120. L galactonate transport via proton symport periplasm
   L Galactonate [periplasm] + H [periplasm] → L Galactonate [cytosol] + H [cytosol]
   Genes: lgoT

121. D galactonate transport via proton symport periplasm
   D Galactonate [periplasm] + H [periplasm] → D Galactonate [cytosol] + H [cytosol]
   Genes: dgoT

122. D galactarte transport via proton symport reversible periplasm
   D Galactarate [periplasm] + H [periplasm] ⇌ D Galactarate [cytosol] + H [cytosol]
   Genes: garP or gudP

123. Galactitol transport via PEPPyr PTS periplasm
   Phosphoenolpyruvate [cytosol] + Galactitol [periplasm] → Galactitol 1 phosphate [cytosol] + Pyruvate [cytosol]
   Genes: gatA and gatB and gatC and ptsH and ptsI

124. D galacturonate transport via proton symport reversible periplasm
   D Galacturonate [periplasm] + H [periplasm] ⇌ D Galacturonate [cytosol] + H [cytosol]
   Genes: exuT

125. D galactose transport via ABC system periplasm, EC 3.6.3.17
   ATP [cytosol] + H2O [cytosol] + D Galactose [periplasm] → ADP [cytosol] + D Galactose [cytosol] + H [cytosol] + Phosphate [cytosol]
   Genes: mglA and mglB and mglC

126. D galactose transport in via proton symport periplasm
   D Galactose [periplasm] + H [periplasm] → D Galactose [cytosol] + H [cytosol]
   Genes: galP

127. D Glucosamine 6 phosphate transport via phosphate antiport periplasm
   2 Phosphate [cytosol] + D Glucosamine 6 phosphate [periplasm] → D Glucosamine 6 phosphate [cytosol] + 2 Phosphate [periplasm]
   Genes: uhpT

128. D glucosamine transport via PEPPyr PTS periplasm
   Phosphoenolpyruvate [cytosol] + D Glucosamine [periplasm] → D Glucosamine 6 phosphate [cytosol] + Pyruvate [cytosol]
   Genes: manX and manY and manZ and ptsH and ptsI

129. D gluconate transport via proton symport reversible periplasm
   D Gluconate [periplasm] + H [periplasm] ⇌ D Gluconate [cytosol] + H [cytosol]
   Genes: gntP or gntU or gntT or idnT

130. D glucarate transport via proton symport reversible periplasm
   D Glucarate [periplasm] + H [periplasm] ⇌ D Glucarate [cytosol] + H [cytosol]
   Genes: garP or gudP

131. D glucuronate transport via proton symport reversible periplasm
   D Glucuronate [periplasm] + H [periplasm] ⇌ D Glucuronate [cytosol] + H [cytosol]
   Genes: kdgT or exuT

132. D glucose transport via ABC system periplasm, EC 3.6.3.17
   ATP [cytosol] + H2O [cytosol] + D Glucose [periplasm] → ADP [cytosol] + D Glucose [cytosol] + H [cytosol] + Phosphate [cytosol]
   Genes: mglA and mglB and mglC

133. D glucose transport via PEPPyr PTS periplasm
   Phosphoenolpyruvate [cytosol] + D Glucose [periplasm] → D Glucose 6 phosphate [cytosol] + Pyruvate [cytosol]
   Genes: (crr and ptsG and ptsH and ptsI) or (manX and manY and manZ and ptsH and ptsI) or (crr and malX and ptsH and ptsI)

134. D glucose transport in via proton symport periplasm
   D Glucose [periplasm] + H [periplasm] → D Glucose [cytosol] + H [cytosol]
   Genes: galP

135. L glutamine transport via ABC system periplasm, EC 3.6.3.21
   ATP [cytosol] + H2O [cytosol] + L Glutamine [periplasm] → ADP [cytosol] + L Glutamine [cytosol] + H [cytosol] + Phosphate [cytosol]
   Genes: glnH and glnP and glnQ

136. L glutamate transport via ABC system periplasm, EC 3.6.3.21
   ATP [cytosol] + H2O [cytosol] + L Glutamate [periplasm] → ADP [cytosol] + L Glutamate [cytosol] + H [cytosol] + Phosphate [cytosol]
   Genes: gltI and gltJ and gltK and gltL

137. 4 aminobutyrateglutamate antiport periplasm
   4 Aminobutanoate [cytosol] + L Glutamate [periplasm] ⇌ L Glutamate [cytosol] + 4 Aminobutanoate [periplasm]
   Genes: gadC

138. 4 aminobutyrate transport in via proton symport periplasm
   4 Aminobutanoate [periplasm] + H [periplasm] → 4 Aminobutanoate [cytosol] + H [cytosol]
   Genes: gabP

139. L glutamate transport via proton symport reversible periplasm
   L Glutamate [periplasm] + H [periplasm] ⇌ L Glutamate [cytosol] + H [cytosol]
   Genes: gltP

140. Naglutamate symport periplasm
   L Glutamate [periplasm] + Sodium [periplasm] → L Glutamate [cytosol] + Sodium [cytosol]
   Genes: gltS

141. Glyceraldehyde facilitated diffusion periplasm
   D Glyceraldehyde [periplasm] ⇌ D Glyceraldehyde [cytosol]
   Genes: glpF

142. Glycine betaine transport via ABC system periplasm
   ATP [cytosol] + H2O [cytosol] + Glycine betaine [periplasm] → ADP [cytosol] + Glycine betaine [cytosol] + H [cytosol] + Phosphate [cytosol]
   Genes: yehW and yehX and yehY and osmF

143. Glycine betaine transport via proton symport periplasm
   Glycine betaine [periplasm] + H [periplasm] → Glycine betaine [cytosol] + H [cytosol]
   Genes: yeaV

144. sn Glycerol 3 phosphate transport via ABC system periplasm, EC 3.6.3.20
   ATP [cytosol] + H2O [cytosol] + Glycerol 3 phosphate [periplasm] → ADP [cytosol] + Glycerol 3 phosphate [cytosol] + H [cytosol] + Phosphate [cytosol]
   Genes: ugpA and ugpB and ugpC and ugpE

145. Glycerol 3 phosphate phosphate antiporter periplasm
   Phosphate [cytosol] + Glycerol 3 phosphate [periplasm] → Glycerol 3 phosphate [cytosol] + Phosphate [periplasm]
   Genes: glpT

146. D glycerate transport via proton symport reversible periplasm
   R Glycerate [periplasm] + H [periplasm] ⇌ R Glycerate [cytosol] + H [cytosol]
   Genes: garP or gudP

147. glycolate transport via proton symport reversible periplasm
   Glycolate [periplasm] + H [periplasm] ⇌ Glycolate [cytosol] + H [cytosol]
   Genes: lldP or glcA

148. glycolate transport via sodium symport periplasm
   Glycolate [periplasm] + Sodium [periplasm] → Glycolate [cytosol] + Sodium [cytosol]
   Genes: actP

149. glycerol transport via channel periplasm
   Glycerol [cytosol] ⇌ Glycerol [periplasm]
   Genes: glpF (can also be spontaneous)

150. glycine transport in via proton symport periplasm
   Glycine [periplasm] + H [periplasm] → Glycine [cytosol] + H [cytosol]
   Genes: cycA or yeaV

151. glycine transport in via sodium symport periplasm
   Glycine [periplasm] + Sodium [periplasm] → Glycine [cytosol] + Sodium [cytosol]
   Genes: yaaJ

152. guanosine transport in via proton symport periplasm
   Guanosine [periplasm] + H [periplasm] → Guanosine [cytosol] + H [cytosol]
   Genes: nupG

153. guanine transport in via proton symport periplasm
   Guanine [periplasm] + H [periplasm] → Guanine [cytosol] + H [cytosol]
   Genes: xanP

154. Guanine transport via diffusion periplasm
   Guanine [periplasm] ⇌ Guanine [cytosol]

155. H2O transport via diffusion periplasm
   H2O [periplasm] ⇌ H2O [cytosol]
   Genes: aqpZ (can also be spontaneous)

156. h2s transport periplasm
   Hydrogen sulfide [cytosol] → Hydrogen sulfide [periplasm]
   Genes: none (spontaneous)

157. hydrogen transport diffusion periplasm
   H2 [periplasm] ⇌ H2 [cytosol]
   Genes: none (spontaneous)

158. 3 hydroxycinnamic acid transport via proton symport reversible periplasm
   3 hydroxycinnamic acid [periplasm] + H [periplasm] ⇌ 3 hydroxycinnamic acid [cytosol] + H [cytosol]
   Genes: mhpT

159. hexanoate transport via proton symport reversible periplasm
   H [periplasm] + Hexanoate n C60 [periplasm] ⇌ H [cytosol] + Hexanoate n C60 [cytosol]
   Genes: atoE

160. L histidine transport via ABC system periplasm, EC 3.6.3.21
   ATP [cytosol] + H2O [cytosol] + L Histidine [periplasm] → ADP [cytosol] + H [cytosol] + L Histidine [cytosol] + Phosphate [cytosol]
   Genes: hisJ and hisM and hisP and hisQ

161. L histidine reversible transport via proton symport periplasm
   H [periplasm] + L Histidine [periplasm] ⇌ H [cytosol] + L Histidine [cytosol]
   Genes: aroP

Subsystem: Transport  Inner Membrane